One subsystem of AGORA2 Campylobacter jejuni subsp jejuni HB93 13, a genome-scale metabolic model of Campylobacter jejuni subsp jejuni HB93 13, version 2.01: 24 reactions and 30 genes.

1. R07384
   CMP + 2 H+ + Plasmenylethanolamine <-> 1-Alkenyl-2-acylglycerol + CDP-ethanolamine(1-)  (cytosol)
   Genes: CJJHB9313_RS01125 or WP_002855192.1
   MetaNetX MNXR17268

2. Ethanolamine ammonia-lyase, EC 4.3.1.7
   Ethanolamine -> Acetaldehyde + Ammonium  (cytosol)
   Genes: WP_002857713.1 or CJJHB9313_RS06675 or WP_002869130.1 or CJJHB9313_RS00715 or WP_002852998.1
   Rhea 15316; KEGG R00749; MetaNetX MNXR97968

3. glucosamine-1-phosphate N-acetyltransferase, EC 2.3.1.157
   Acetyl-CoA + D-Glucosamine 1-phosphate -> N-Acetyl-D-glucosamine 1-phosphate + CoA + H+  (cytosol)
   Genes: CJJHB9313_RS03025 and CJJHB9313_RS03025
   MetaNetX MNXR2417

4. glutamine synthetase (uaaAgld), EC 6.3.1.2
   ATP + Ammonium + Undecaprenyl-diphospho-N-acetylmuramoyl-(N-acetylglucosamine)-L-alanyl-D-glutamyl-L-lysyl-D-alanyl-D-alanine -> ADP + H+ + phosphate + Undecaprenyl-diphospho-N-acetylmuramoyl-(N-acetylglucosamine)-L-alanyl-D-glutaminyl-L-lysyl-D-alanyl-D-alanine  (cytosol)
   Genes: CJJHB9313_RS03590
   MetaNetX MNXR83019

5. Hexadecanoyl(palmitoyl)-glycerol-3-phosphate O-acyltransferase
   Glycerol 3-phosphate + fa6coa,Iso-C16:0 CoA Isohexadecanoyl-CoA <-> 1-hexadecanoyl-sn-glycerol 3-phosphate + CoA  (cytosol)
   Genes: WP_002857304.1 or (CJJHB9313_RS01615 and CJJHB9313_RS01475)
   MetaNetX MNXR80496

6. phosphoglucosamine mutase, EC 5.4.2.10
   D-Glucosamine 1-phosphate <-> D-Glucosamine 6-phosphate  (cytosol)
   Genes: CJJHB9313_RS01465 or WP_002857318.1 or CJJHB9313_RS06735
   MetaNetX MNXR4183

7. Stearoyl-glycerol-3-phosphate O-acyltransferase
   Glycerol 3-phosphate + Stearoyl-CoA (n-C18:0CoA) -> 1-octadecanoyl-sn-glycerol 3-phosphate + CoA  (cytosol)
   Genes: WP_002857304.1 or (CJJHB9313_RS01615 and CJJHB9313_RS01475)
   MetaNetX MNXR92341

8. Tetradecanoyl-CoA(myristoyl)-glycerol-3-phosphate O-acyltransferase
   Glycerol 3-phosphate + Tetradecanoyl-CoA (n-C14:0CoA) <-> 1-tetradecanoyl-sn-glycerol 3-phosphate + CoA  (cytosol)
   Genes: WP_002857304.1 or (CJJHB9313_RS01475 and CJJHB9313_RS01615)
   MetaNetX MNXR28660

9. DTDP-4-Dehydrorhamnose 3, 5-Epimerase, EC 5.1.3.13
   dTDP-4-dehydro-6-deoxy-alpha-D-glucose(2-) -> dTDP-4-dehydro-6-deoxy-L-mannose(2-)  (cytosol)
   MetaNetX MNXR74752

10. UDP-N-acetylenolpyruvoylglucosamine reductase, EC 1.1.1.158
   H+ + NADPH + UDP-N-acetyl-3-O-(1-carboxyvinyl)-D-glucosamine -> NADP+ + UDP-N-acetylmuramate  (cytosol)
   Genes: WP_002856370.1 or CJJHB9313_RS07980
   MetaNetX MNXR55988

11. UDP-N-acetylmuramoyl-L-alanine synthetase, EC 6.3.2.8
   L-alanine + ATP + UDP-N-acetylmuramate -> ADP + H+ + phosphate + UDP-N-acetylmuramoyl-L-alanine  (cytosol)
   Genes: CJJHB9313_RS05140
   MetaNetX MNXR55986

12. UDP-N-acetylmuramoyl-L-alanyl-D-glutamate synthetase, EC 6.3.2.9
   ATP + D-Glutamate + UDP-N-acetylmuramoyl-L-alanine -> ADP + H+ + phosphate + UDP-N-acetylmuramoyl-L-alanyl-D-glutamate  (cytosol)
   Genes: CJJHB9313_RS01130 or WP_002857395.1
   MetaNetX MNXR5205

13. UDP-N-acetylmuramoyl-L-alanyl-D-glutamate:L-lysine ligase
   ATP + L-lysine + UDP-N-acetylmuramoyl-L-alanyl-D-glutamate <-> ADP + H+ + phosphate + UDP-N-acetylmuramoyl-L-alanyl-alpha-D-glutamyl-L-lysine  (cytosol)
   Genes: CJJHB9313_RS08265 or WP_002860439.1

14. UDP-N-acetylmuramoyl-L-alanyl-D-glutamyl-meso-2,6-diaminopimelate synthetase, EC 6.3.2.13
   meso-2,6-Diaminoheptanedioate + ATP + UDP-N-acetylmuramoyl-L-alanyl-D-glutamate -> ADP + H+ + phosphate + UDP-N-acetylmuramoyl-L-alanyl-D-gamma-glutamyl-meso-2,6-diaminopimelate  (cytosol)
   Genes: WP_002856126.1 or CJJHB9313_RS07815
   MetaNetX MNXR5186

15. UDP-N-acetylmuramoyl-L-alanyl-D-glutamyl-meso-2,6-diaminopimeloyl-D-alanyl-D-alanine synthetase, EC 6.3.2.15
   D-Alanyl-D-alanine + ATP + UDP-N-acetylmuramoyl-L-alanyl-D-gamma-glutamyl-meso-2,6-diaminopimelate -> ADP + H+ + phosphate + UDP-N-acetylmuramoyl-L-alanyl-D-glutamyl-meso-2,6-diaminopimeloyl-D-alanyl-D-alanine  (cytosol)
   MetaNetX MNXR5251

16. phospho-N-acetylmuramoyl-pentapeptide-transferase (meso-2,6-diaminopimelate), EC 2.7.8.13
   Undecaprenyl phosphate + UDP-N-acetylmuramoyl-L-alanyl-D-glutamyl-meso-2,6-diaminopimeloyl-D-alanyl-D-alanine -> Undecaprenyl-diphospho-N-acetylmuramoyl-L-alanyl-D-glutamyl-meso-2,6-diaminopimeloyl-D-alanyl-D-alanine + UMP  (cytosol)
   Genes: WP_002855192.1 or CJJHB9313_RS01125
   MetaNetX MNXR4101

17. UDP-N-acetylglucosamine-N-acetylmuramyl-(pentapeptide)pyrophosphoryl-undecaprenol N-acetylglucosamine transferase, EC 2.4.1.227
   UDP-N-acetyl-alpha-D-glucosamine(2-) + Undecaprenyl-diphospho-N-acetylmuramoyl-L-alanyl-D-glutamyl-meso-2,6-diaminopimeloyl-D-alanyl-D-alanine -> H+ + Undecaprenyl-diphospho-N-acetylmuramoyl-(N-acetylglucosamine)-L-ala-D-glu-meso-2,6-diaminopimeloyl-D-ala-D-ala + UDP  (cytosol)
   Genes: WP_002856115.1 or CJJHB9313_RS05075
   MetaNetX MNXR55985

18. glutamine synthetase (uaagmda), EC 6.3.1.2
   ATP + Ammonium + Undecaprenyl-diphospho-N-acetylmuramoyl-(N-acetylglucosamine)-L-ala-D-glu-meso-2,6-diaminopimeloyl-D-ala-D-ala -> ADP + H+ + phosphate + Undecaprenyl-diphospho-N-acetylmuramoyl-(N-acetylglucosamine)-L-alanyl-D-glutaminyl-meso-2,6-diaminopimeloyl-D-alanyl-D-alanine  (cytosol)
   Genes: CJJHB9313_RS03590
   MetaNetX MNXR83021

19. Peptidoglycan subunit synthesis
   Peptidoglycan polymer (n-1 subunits) + H+ + Undecaprenyl-diphospho-N-acetylmuramoyl-(N-acetylglucosamine)-L-ala-D-glu-meso-2,6-diaminopimeloyl-D-ala-D-ala -> Peptidoglycan polymer (n subunits) + CO2 + Undecaprenyl diphosphate  (cytosol)
   Genes: CJJHB9313_RS04455
   MetaNetX MNXR67415

20. undecaprenyl-diphosphatase, EC 3.6.1.27
   H2O + Undecaprenyl diphosphate -> H+ + phosphate + Undecaprenyl phosphate  (cytosol)
   Genes: CJJHB9313_RS02170 or WP_002854708.1
   MetaNetX MNXR55989

21. phospho-N-acetylmuramoyl-pentapeptide-transferase (gamma-glutamate), EC 2.7.8.13
   UDP-N-acetylmuramoyl-L-alanyl-gamma-D-glutamyl-L-lysyl-D-alanyl-D-alanine + Undecaprenyl phosphate -> Undecaprenyl-diphospho-N-acetylmuramoyl-L-alanyl-gamma-D-glutamyl-L-lysyl-D-alanyl-D-alanine + UMP  (cytosol)
   Genes: WP_002855192.1 or CJJHB9313_RS01125
   MetaNetX MNXR55822

22. UDP-N-acetylglucosamine-N-acetylmuramyl-(pentapeptide)pyrophosphoryl-undecaprenol N-acetylglucosamine transferase, EC 2.4.1.227
   Undecaprenyl-diphospho-N-acetylmuramoyl-L-alanyl-gamma-D-glutamyl-L-lysyl-D-alanyl-D-alanine + UDP-N-acetyl-alpha-D-glucosamine(2-) -> H+ + Undecaprenyl-diphospho-N-acetylmuramoyl-(N-acetylglucosamine)-L-alanyl-gamma-D-glutamyl-L-lysyl-D-alanyl-D-alanine + UDP  (cytosol)
   Genes: WP_002856115.1 or CJJHB9313_RS05075
   MetaNetX MNXR55984

23. glutamine synthetase (uaaGgla), EC 6.3.1.2
   ATP + Ammonium + Undecaprenyl-diphospho-N-acetylmuramoyl-(N-acetylglucosamine)-L-alanyl-gamma-D-glutamyl-L-lysyl-D-alanyl-D-alanine -> ADP + H+ + phosphate + Undecaprenyl-diphospho-N-acetylmuramoyl-(N-acetylglucosamine)-L-alanyl-D-isoglutaminyl-L-lysyl-D-alanyl-D-alanine  (cytosol)
   Genes: CJJHB9313_RS03590
   MetaNetX MNXR83020

24. Undecaprenyl diphosphate synthase, EC 2.5.1.31
   Farnesyl diphosphate + 8 Isopentenyl diphosphate -> 8 Diphosphate + Undecaprenyl diphosphate  (cytosol)
   Genes: CJJHB9313_RS03010
   MetaNetX MNXR55990

Subsystem: Cell wall biosynthesis